A KEGG organism pathway
Organism: Geobacillus thermodenitrificans (Prokaryotes > Bacteria > Bacilli > Geobacillus) (part 3 of 3)
Derived from the reference map by orthology, which does not show that the pathway is active here.

[Further reactions]
* L-Glutamate 5-semialdehyde <=> L-Glutamyl 5-phosphate. L-Glutamate 5-semialdehyde + Orthophosphate + NADP+ <=> L-Glutamyl 5-phosphate + NADPH + H+ (R03313, EC 1.2.1.41). Catalysed by glutamate-5-semialdehyde dehydrogenase: GTNG_1933.
* N-Acetyl-L-glutamate 5-semialdehyde <=> N-Acetyl-L-glutamate 5-phosphate. N-Acetyl-L-glutamate 5-semialdehyde + Orthophosphate + NADP+ <=> N-Acetyl-L-glutamate 5-phosphate + NADPH + H+ (R03443, EC 1.2.1.38). Catalysed by N-acetyl-gamma-glutamyl-phosphate reductase: GTNG_0670.
* S-Adenosylmethioninamine + Putrescine <=> Spermidine. S-Adenosylmethioninamine + Putrescine <=> 5'-Methylthioadenosine + Spermidine (R01920, EC 2.5.1.16). Catalysed by spermidine synthase: GTNG_1637, GTNG_3350.
* sn-Glycerol 3-phosphate <=> Glycerone phosphate. sn-Glycerol 3-phosphate + NAD+ <=> Glycerone phosphate + NADH + H+ (R00842, EC 1.1.1.94). Catalysed by glycerol-3-phosphate dehydrogenase (NAD(P)+): gpsA (GTNG_2153).
* sn-Glycerol 3-phosphate <=> Glycerone phosphate. sn-Glycerol 3-phosphate + NADP+ <=> Glycerone phosphate + NADPH + H+ (R00844, EC 1.1.1.94). Catalysed by glycerol-3-phosphate dehydrogenase (NAD(P)+): gpsA.
* sn-Glycerol 3-phosphate <=> Glycerone phosphate. sn-Glycerol 3-phosphate + FAD <=> Glycerone phosphate + FADH2 (R00848, EC 1.1.5.3). Catalysed by glycerol-3-phosphate dehydrogenase: glpD (GTNG_2089).
* sn-Glycerol 3-phosphate <=> 1-Acyl-sn-glycerol 3-phosphate. Acyl phosphate + sn-Glycerol 3-phosphate <=> 1-Acyl-sn-glycerol 3-phosphate + Orthophosphate (R12241, EC 2.3.1.275). Catalysed by acyl phosphate:glycerol-3-phosphate acyltransferase: GTNG_1662.
* D-Ribulose 5-phosphate <=> D-Xylulose 5-phosphate (R01529, EC 5.1.3.1). Catalysed by ribulose-phosphate 3-epimerase: rpe (GTNG_1031).
* 2-Polyprenyl-6-methoxy-1,4-benzoquinone <=> 2-Polyprenyl-3-methyl-6-methoxy-1,4-benzoquinone. 2-Polyprenyl-6-methoxy-1,4-benzoquinone + S-Adenosyl-L-methionine <=> 2-Polyprenyl-3-methyl-6-methoxy-1,4-benzoquinone + S-Adenosyl-L-homocysteine (R08774). Catalysed by demethylmenaquinone methyltransferase / 2-methoxy-6-polyprenyl-1,4-benzoquinol methylase: GTNG_2145.
* D-Fructose 6-phosphate <=> D-Fructose 1,6-bisphosphate. ATP + D-Fructose 6-phosphate <=> ADP + D-Fructose 1,6-bisphosphate (R00756, EC 2.7.1.11). Catalysed by 6-phosphofructokinase 1: GTNG_2664.
* D-Fructose 1,6-bisphosphate <=> Glycerone phosphate + D-Glyceraldehyde 3-phosphate (R01068, EC 4.1.2.13). Catalysed by fructose-bisphosphate aldolase, class II: fbaA (GTNG_1805), GTNG_3331.
* D-Glyceraldehyde 3-phosphate <=> Glycerone phosphate (R01015, EC 5.3.1.1). Catalysed by triosephosphate isomerase (TIM): tpiA (GTNG_3005).
* D-Glyceraldehyde 3-phosphate <=> 3-Phospho-D-glyceroyl phosphate. D-Glyceraldehyde 3-phosphate + Orthophosphate + NAD+ <=> 3-Phospho-D-glyceroyl phosphate + NADH + H+ (R01061, EC 1.2.1.12, 1.2.1.59). Catalysed by glyceraldehyde 3-phosphate dehydrogenase (phosphorylating): gapA (GTNG_3007); glyceraldehyde-3-phosphate dehydrogenase (NAD(P)+) (phosphorylating): GTNG_2651.
* D-Glyceraldehyde 3-phosphate <=> 3-Phospho-D-glyceroyl phosphate. D-Glyceraldehyde 3-phosphate + Orthophosphate + NADP+ <=> 3-Phospho-D-glyceroyl phosphate + NADPH + H+ (R01063, EC 1.2.1.59). Catalysed by glyceraldehyde-3-phosphate dehydrogenase (NAD(P)+) (phosphorylating): GTNG_2651.
* D-Glyceraldehyde 3-phosphate + D-Fructose 6-phosphate <=> D-Erythrose 4-phosphate + D-Xylulose 5-phosphate. D-Fructose 6-phosphate + D-Glyceraldehyde 3-phosphate <=> D-Erythrose 4-phosphate + D-Xylulose 5-phosphate (R01067, EC 2.2.1.1). Catalysed by transketolase: tkt (GTNG_1187).
* D-Glyceraldehyde 3-phosphate + Sedoheptulose 7-phosphate <=> D-Xylulose 5-phosphate + D-Ribose 5-phosphate. Sedoheptulose 7-phosphate + D-Glyceraldehyde 3-phosphate <=> D-Ribose 5-phosphate + D-Xylulose 5-phosphate (R01641, EC 2.2.1.1). Catalysed by transketolase: tkt.
* D-Ribose 5-phosphate <=> 5-Phospho-alpha-D-ribose 1-diphosphate. ATP + D-Ribose 5-phosphate <=> AMP + 5-Phospho-alpha-D-ribose 1-diphosphate (R01049, EC 2.7.6.1). Catalysed by ribose-phosphate pyrophosphokinase: GTNG_0044.
* D-Ribose 5-phosphate <=> D-Ribulose 5-phosphate (R01056, EC 5.3.1.6). Catalysed by ribose 5-phosphate isomerase B: GTNG_3316.
* D-Glyceraldehyde 3-phosphate + Sedoheptulose 7-phosphate <=> D-Erythrose 4-phosphate + D-Fructose 6-phosphate. Sedoheptulose 7-phosphate + D-Glyceraldehyde 3-phosphate <=> D-Erythrose 4-phosphate + D-Fructose 6-phosphate (R08575, EC 2.2.1.2). Catalysed by transaldolase: GTNG_3330.
* D-Fructose 6-phosphate <=> D-Fructose 1,6-bisphosphate. D-Fructose 1,6-bisphosphate + H2O <=> D-Fructose 6-phosphate + Orthophosphate (R00762, EC 3.1.3.11). Catalysed by fructose-1,6-bisphosphatase II: GTNG_3328.
* 2-Oxoadipate <=> Glutaryl-CoA. 2-Oxoadipate + CoA + NAD+ <=> Glutaryl-CoA + CO2 + NADH + H+ (R01933, EC 1.2.1.-). Catalysed by dihydrolipoyl dehydrogenase: GTNG_0925, GTNG_2308; 2-oxoglutarate dehydrogenase E2 component (dihydrolipoamide succinyltransferase): GTNG_0886.
* Indole <=> L-Tryptophan. L-Serine + Indole <=> L-Tryptophan + H2O (R00674, EC 4.2.1.20). Catalysed by tryptophan synthase alpha chain: GTNG_2133; tryptophan synthase beta chain: GTNG_2134.
* S-Adenosyl-L-methionine <=> S-Adenosylmethioninamine. S-Adenosyl-L-methionine + H+ <=> S-Adenosylmethioninamine + CO2 (R00178, EC 4.1.1.50). Catalysed by S-adenosylmethionine decarboxylase: GTNG_1253, GTNG_1548, GTNG_2649.
* 2,3,4,5-Tetrahydrodipicolinate <=> N-Acetyl-L-2-amino-6-oxopimelate. 2,3,4,5-Tetrahydrodipicolinate + Acetyl-CoA + H2O <=> N-Acetyl-L-2-amino-6-oxopimelate + CoA (R04364, EC 2.3.1.89). Catalysed by tetrahydrodipicolinate N-acetyltransferase: GTNG_0911.
* L-Arginine <=> Urea + L-Ornithine. L-Arginine + H2O <=> L-Ornithine + Urea (R00551, EC 3.5.3.1). Catalysed by arginase: GTNG_0145.
* L-Arginine <=> Agmatine. L-Arginine <=> Agmatine + CO2 (R00566, EC 4.1.1.19). Catalysed by arginine decarboxylase: GTNG_0929.
* Agmatine <=> Putrescine. Agmatine + H2O <=> Putrescine + Urea (R01157, EC 3.5.3.11). Catalysed by agmatinase: GTNG_1830, GTNG_3349.
* Propanoyl-CoA <=> (S)-Methylmalonyl-CoA. ATP + Propanoyl-CoA + HCO3- <=> ADP + Orthophosphate + (S)-Methylmalonyl-CoA (R01859, EC 6.4.1.3). Catalysed by propionyl-CoA carboxylase beta subunit: GTNG_2292.
* Prephenate <=> 3-(4-Hydroxyphenyl)pyruvate. Prephenate + NAD+ <=> 3-(4-Hydroxyphenyl)pyruvate + CO2 + NADH + H+ (R01728, EC 1.3.1.12). Catalysed by prephenate dehydrogenase: GTNG_2131.
* Isocitrate <=> Oxalosuccinate. Isocitrate + NADP+ <=> Oxalosuccinate + NADPH + H+ (R01899, EC 1.1.1.42). Catalysed by isocitrate dehydrogenase: GTNG_2659.
* Oxalosuccinate <=> 2-Oxoglutarate. Oxalosuccinate <=> 2-Oxoglutarate + CO2 (R00268, EC 1.1.1.42). Catalysed by isocitrate dehydrogenase: GTNG_2659.
* (S)-Malate <=> Oxaloacetate. (S)-Malate + Quinone <=> Oxaloacetate + Hydroquinone (R00361, EC 1.1.5.4). Catalysed by malate dehydrogenase (quinone): GTNG_1250.
* (S)-Malate <=> Fumarate. (S)-Malate <=> Fumarate + H2O (R01082, EC 4.2.1.2). Catalysed by fumarate hydratase, class I: GTNG_0398; fumarate hydratase, class II: GTNG_0226.
* D-Glucose 1-phosphate <=> alpha-D-Glucose 6-phosphate (R00959, EC 5.4.2.2). Catalysed by phosphoglucomutase: GTNG_0513; phosphomannomutase / phosphoglucomutase: manB.
* alpha-D-Glucose 6-phosphate <=> beta-D-Glucose 6-phosphate (R02739, EC 5.3.1.9). Catalysed by glucose-6-phosphate isomerase: pgi (GTNG_2877).
* beta-D-Glucose 6-phosphate <=> D-Glucono-1,5-lactone 6-phosphate. beta-D-Glucose 6-phosphate + NADP+ <=> D-Glucono-1,5-lactone 6-phosphate + NADPH + H+ (R02736, EC 1.1.1.363, 1.1.1.49). Catalysed by glucose-6-phosphate 1-dehydrogenase: zwf (GTNG_2264).
* 6-Phospho-D-gluconate <=> D-Ribulose 5-phosphate. 6-Phospho-D-gluconate + NADP+ <=> D-Ribulose 5-phosphate + CO2 + NADPH + H+ (R01528, EC 1.1.1.44). Catalysed by 6-phosphogluconate dehydrogenase: gntZ (GTNG_2289).
* 6-Phospho-D-gluconate <=> D-Ribulose 5-phosphate. 6-Phospho-D-gluconate + NAD+ <=> D-Ribulose 5-phosphate + CO2 + NADH + H+ (R10221, EC 1.1.1.343). Catalysed by 6-phosphogluconate dehydrogenase: gntZ.
* beta-D-Glucose 6-phosphate <=> D-Glucono-1,5-lactone 6-phosphate. beta-D-Glucose 6-phosphate + NAD+ <=> D-Glucono-1,5-lactone 6-phosphate + NADH + H+ (R10907, EC 1.1.1.363). Catalysed by glucose-6-phosphate 1-dehydrogenase: zwf.
* alpha-D-Glucose 6-phosphate <=> beta-D-Fructose 6-phosphate (R02740, EC 5.3.1.9). Catalysed by glucose-6-phosphate isomerase: pgi.
* alpha-D-Glucose 6-phosphate <=> D-Fructose 6-phosphate (R13199, EC 5.3.1.9). Catalysed by glucose-6-phosphate isomerase: pgi.
* D-Glucose 1-phosphate <=> D-Glucose 6-phosphate (R08639, EC 5.4.2.2). Catalysed by phosphoglucomutase: GTNG_0513; phosphomannomutase / phosphoglucomutase: manB.
* D-Glucose 6-phosphate <=> D-Glucose. ATP + D-Glucose <=> ADP + D-Glucose 6-phosphate (R00299, EC 2.7.1.2). Catalysed by glucokinase: GTNG_2381.
* D-Gluconic acid <=> 6-Phospho-D-gluconate. ATP + D-Gluconic acid <=> ADP + 6-Phospho-D-gluconate (R01737, EC 2.7.1.12). Catalysed by gluconokinase: GTNG_1836.
* D-Glucose 6-phosphate <=> D-Fructose 6-phosphate (R00771, EC 5.3.1.9). Catalysed by glucose-6-phosphate isomerase: pgi.
* 1D-myo-Inositol 3-phosphate <=> myo-Inositol. 1D-myo-Inositol 3-phosphate + H2O <=> myo-Inositol + Orthophosphate (R01187, EC 3.1.3.25). Catalysed by myo-inositol-1(or 4)-monophosphatase: GTNG_0933.
* myo-Inositol <=> 2,4,6/3,5-Pentahydroxycyclohexanone. myo-Inositol + NAD+ <=> 2,4,6/3,5-Pentahydroxycyclohexanone + NADH + H+ (R01183, EC 1.1.1.18). Catalysed by myo-inositol 2-dehydrogenase / D-chiro-inositol 1-dehydrogenase: GTNG_1811, GTNG_1817.
* Starch <=> D-Glucose 1-phosphate. Starch + Orthophosphate <=> Amylose + D-Glucose 1-phosphate (R02111, EC 2.4.1.1). Catalysed by glycogen phosphorylase: GTNG_2778; pullulanase: GTNG_2731.
* Starch <=> Maltose + Dextrin. Starch <=> Dextrin + Maltose (R02112, EC 3.2.1.133). Catalysed by cyclomaltodextrinase / maltogenic alpha-amylase / neopullulanase: GTNG_0610.
* Maltodextrin <=> Maltose. Maltodextrin + H2O <=> Maltose (R11262, EC 3.2.1.133). Catalysed by cyclomaltodextrinase / maltogenic alpha-amylase / neopullulanase: GTNG_0610.
* L-Homoserine <=> O-Succinyl-L-homoserine. Succinyl-CoA + L-Homoserine <=> CoA + O-Succinyl-L-homoserine (R01777, EC 2.3.1.46). Catalysed by homoserine O-succinyltransferase/O-acetyltransferase: GTNG_1680.
* O-Succinyl-L-homoserine <=> Succinate + L-Cystathionine. O-Succinyl-L-homoserine + L-Cysteine <=> L-Cystathionine + Succinate (R03260, EC 2.5.1.48). Catalysed by cystathionine gamma-synthase: GTNG_0745, GTNG_2270.
* Succinate <=> Succinyl-CoA. ATP + Succinate + CoA <=> ADP + Orthophosphate + Succinyl-CoA (R00405, EC 6.2.1.5). Catalysed by succinyl-CoA synthetase alpha subunit: GTNG_1062; succinyl-CoA synthetase beta subunit: GTNG_1061.
* Succinate <=> Fumarate. Quinone + Succinate <=> Hydroquinone + Fumarate (R02164, EC 1.3.5.1). Catalysed by succinate dehydrogenase flavoprotein subunit: GTNG_2600; succinate dehydrogenase iron-sulfur subunit: GTNG_2599; succinate dehydrogenase cytochrome b subunit: GTNG_2601.
* Succinate <=> Succinyl-CoA. Succinyl-CoA + Acetate <=> Acetyl-CoA + Succinate (R10343, EC 2.8.3.18). Catalysed by succinyl-CoA:acetate CoA-transferase: GTNG_2784.
* L-Threonine <=> 2-Oxobutanoate. L-Threonine <=> 2-Oxobutanoate + Ammonia (R00996, EC 4.3.1.19). Catalysed by threonine dehydratase: GTNG_1440, GTNG_1668, GTNG_2276.
* Fe-coproporphyrin III <=> Coproporphyrin III. Fe-coproporphyrin III + 2 H+ <=> Coproporphyrin III + Fe2+ (R11329, EC 4.99.1.9). Catalysed by protoporphyrin/coproporphyrin ferrochelatase: GTNG_0570.
* Aminofructose 6-phosphate <=> Iminoerythrose 4-phosphate. Aminofructose 6-phosphate + D-Ribose 5-phosphate <=> Iminoerythrose 4-phosphate + Sedoheptulose 7-phosphate (R06590, EC 2.2.1.1). Catalysed by transketolase: tkt.
* AMP <=> ADP. ATP + AMP <=> 2 ADP (R00127, EC 2.7.4.3). Catalysed by adenylate kinase: adk (GTNG_0126).
* IMP <=> 1-(5'-Phosphoribosyl)-5-formamido-4-imidazolecarboxamide. IMP + H2O <=> 1-(5'-Phosphoribosyl)-5-formamido-4-imidazolecarboxamide (R01127, EC 3.5.4.10). Catalysed by phosphoribosylaminoimidazolecarboxamide formyltransferase / IMP cyclohydrolase: purH (GTNG_0247).
* IMP <=> Xanthosine 5'-phosphate. IMP + NAD+ + H2O <=> Xanthosine 5'-phosphate + NADH + H+ (R01130, EC 1.1.1.205). Catalysed by IMP dehydrogenase: guaB (GTNG_0009).
* Xanthosine 5'-phosphate <=> Xanthine. Xanthosine 5'-phosphate + Diphosphate <=> Xanthine + 5-Phospho-alpha-D-ribose 1-diphosphate (R02142, EC 2.4.2.22, 2.4.2.8). Catalysed by hypoxanthine phosphoribosyltransferase: GTNG_0061; xanthine phosphoribosyltransferase: xpt (GTNG_1397).
* Xanthosine 5'-phosphate <=> Xanthosine. Xanthosine 5'-phosphate + H2O <=> Xanthosine + Orthophosphate (R02719, EC 3.1.3.5). Catalysed by 5'-nucleotidase: yunD (GTNG_2933).
* Xanthosine <=> Xanthine. Xanthosine + Orthophosphate <=> Xanthine + alpha-D-Ribose 1-phosphate (R02297, EC 2.4.2.1). Catalysed by purine-nucleoside phosphorylase: GTNG_2244; purine-nucleoside phosphorylase: GTNG_1427.
* L-Asparagine <=> L-Aspartate. L-Asparagine + H2O <=> L-Aspartate + Ammonia (R00485, EC 3.5.1.1). Catalysed by L-asparaginase: GTNG_2169.
* Sulfate <=> Adenylyl sulfate. ATP + Sulfate <=> Diphosphate + Adenylyl sulfate (R00529, EC 2.7.7.4). Catalysed by sulfate adenylyltransferase: GTNG_0387.
* L-Asparagine <=> L-Aspartate. ATP + L-Aspartate + L-Glutamine + H2O <=> AMP + Diphosphate + L-Asparagine + L-Glutamate (R00578, EC 6.3.5.4). Catalysed by asparagine synthase (glutamine-hydrolysing): GTNG_0607, GTNG_0790.
* (S)-Lactate <=> Pyruvate. (S)-Lactate + NAD+ <=> Pyruvate + NADH + H+ (R00703, EC 1.1.1.27). Catalysed by L-lactate dehydrogenase: ldh (GTNG_0487).
* 5-Phosphoribosylamine <=> 5-Phospho-alpha-D-ribose 1-diphosphate. 5-Phosphoribosylamine + Diphosphate + L-Glutamate <=> L-Glutamine + 5-Phospho-alpha-D-ribose 1-diphosphate + H2O (R01072, EC 2.4.2.14). Catalysed by amidophosphoribosyltransferase: purF (GTNG_0244).
* L-Leucine <=> 4-Methyl-2-oxopentanoate. L-Leucine + H2O + NAD+ <=> 4-Methyl-2-oxopentanoate + Ammonia + NADH + H+ (R01088, EC 1.4.1.9). Catalysed by leucine dehydrogenase: GTNG_2310.
* L-Leucine <=> 4-Methyl-2-oxopentanoate. L-Leucine + 2-Oxoglutarate <=> 4-Methyl-2-oxopentanoate + L-Glutamate (R01090, EC 2.6.1.42). Catalysed by branched-chain amino acid aminotransferase: GTNG_2591.
* Butanoyl-CoA <=> Crotonoyl-CoA. Butanoyl-CoA + FAD <=> FADH2 + Crotonoyl-CoA (R01175, EC 1.3.8.1, 1.3.8.7). Catalysed by butyryl-CoA dehydrogenase: GTNG_3338; acyl-CoA dehydrogenase: GTNG_0890, GTNG_1171, GTNG_1503.
* alpha-D-Glucose <=> beta-D-Glucose (R01602, EC 5.1.3.3). Catalysed by aldose 1-epimerase: GTNG_1777.
* beta-D-Glucose <=> beta-D-Glucose 6-phosphate. ATP + beta-D-Glucose <=> ADP + beta-D-Glucose 6-phosphate (R01600, EC 2.7.1.2). Catalysed by glucokinase: GTNG_2381.
* Apo-[acyl-carrier protein] <=> Acyl-carrier protein. CoA + Apo-[acyl-carrier protein] <=> Adenosine 3',5'-bisphosphate + Acyl-carrier protein (R01625, EC 2.7.8.7). Catalysed by holo-[acyl-carrier protein] synthase: GTNG_0203.
* alpha-D-Glucose <=> alpha-D-Glucose 6-phosphate. ATP + alpha-D-Glucose <=> ADP + alpha-D-Glucose 6-phosphate (R01786, EC 2.7.1.2). Catalysed by glucokinase: GTNG_2381.
* N-Acetylornithine <=> N-Acetyl-L-glutamate 5-semialdehyde. N-Acetylornithine + 2-Oxoglutarate <=> N-Acetyl-L-glutamate 5-semialdehyde + L-Glutamate (R02283, EC 2.6.1.11). Catalysed by acetylornithine/N-succinyldiaminopimelate aminotransferase: GTNG_0673.
* (S)-2,3,4,5-Tetrahydropyridine-2-carboxylate <=> L-2-Aminoadipate 6-semialdehyde. (S)-2,3,4,5-Tetrahydropyridine-2-carboxylate + H2O <=> L-2-Aminoadipate 6-semialdehyde (R02317, EC 1.4.1.18). Catalysed by lysine 6-dehydrogenase: GTNG_0350.
* N6-Acetyl-LL-2,6-diaminoheptanedioate <=> LL-2,6-Diaminoheptanedioate. N6-Acetyl-LL-2,6-diaminoheptanedioate + H2O <=> Acetate + LL-2,6-Diaminoheptanedioate (R02733, EC 3.5.1.47). Catalysed by N-acetyldiaminopimelate deacetylase: GTNG_0912.
* (S)-3-Hydroxybutanoyl-CoA <=> Crotonoyl-CoA. (S)-3-Hydroxybutanoyl-CoA <=> Crotonoyl-CoA + H2O (R03026, EC 4.2.1.150, 4.2.1.17). Catalysed by enoyl-CoA hydratase: paaF (GTNG_1924); short-chain-enoyl-CoA hydratase: GTNG_1451, GTNG_1898.
* (S)-2-Methylbutanoyl-CoA <=> 2-Methylbut-2-enoyl-CoA. (S)-2-Methylbutanoyl-CoA + Acceptor <=> 2-Methylbut-2-enoyl-CoA + Reduced acceptor (R03172, EC 1.3.8.1, 1.3.8.7). Catalysed by butyryl-CoA dehydrogenase: GTNG_3338; acyl-CoA dehydrogenase: GTNG_0890, GTNG_1171, GTNG_1503.
* Links (S)-2-Methylbutanoyl-CoA and CoA. (S)-2-Methylbutanoyl-CoA + Enzyme N6-(dihydrolipoyl)lysine <=> CoA + [Dihydrolipoyllysine-residue (2-methylpropanoyl)transferase] S-(2-methylbutanoyl)dihydrolipoyllysine (R03174, EC 2.3.1.168). Catalysed by 2-oxoisovalerate dehydrogenase E2 component (dihydrolipoyl transacylase): GTNG_2305.
* (S,S)-Butane-2,3-diol <=> (S)-Acetoin. (S,S)-Butane-2,3-diol + NAD+ <=> (S)-Acetoin + NADH + H+ (R03707, EC 1.1.1.76). Catalysed by meso-butanediol dehydrogenase / (S,S)-butanediol dehydrogenase / diacetyl reductase: GTNG_1528.
* 5-Phosphoribosylamine <=> 5'-Phosphoribosylglycinamide. ATP + 5-Phosphoribosylamine + Glycine <=> ADP + Orthophosphate + 5'-Phosphoribosylglycinamide (R04144, EC 6.3.4.13). Catalysed by phosphoribosylamine---glycine ligase: purD (GTNG_0248).
* 5'-Phosphoribosylglycinamide <=> 5'-Phosphoribosyl-N-formylglycinamide. 10-Formyltetrahydrofolate + 5'-Phosphoribosylglycinamide <=> Tetrahydrofolate + 5'-Phosphoribosyl-N-formylglycinamide (R04325, EC 2.1.2.2). Catalysed by phosphoribosylglycinamide formyltransferase 1: purN (GTNG_0246).
* 5'-Phosphoribosyl-N-formylglycinamide <=> 2-(Formamido)-N1-(5'-phosphoribosyl)acetamidine. ATP + 5'-Phosphoribosyl-N-formylglycinamide + L-Glutamine + H2O <=> ADP + Orthophosphate + 2-(Formamido)-N1-(5'-phosphoribosyl)acetamidine + L-Glutamate (R04463, EC 6.3.5.3). Catalysed by phosphoribosylformylglycinamidine synthase subunit PurS: GTNG_0241; phosphoribosylformylglycinamidine synthase subunit PurQ / glutaminase: purL; phosphoribosylformylglycinamidine synthase subunit PurL: purQ (GTNG_0243).
* 2-(Formamido)-N1-(5'-phosphoribosyl)acetamidine <=> Aminoimidazole ribotide. ATP + 2-(Formamido)-N1-(5'-phosphoribosyl)acetamidine <=> ADP + Orthophosphate + Aminoimidazole ribotide (R04208, EC 6.3.3.1). Catalysed by phosphoribosylformylglycinamidine cyclo-ligase: purM (GTNG_0245).
* Aminoimidazole ribotide <=> 5-Carboxyamino-1-(5-phospho-D-ribosyl)imidazole. ATP + Aminoimidazole ribotide + HCO3- <=> ADP + Orthophosphate + 5-Carboxyamino-1-(5-phospho-D-ribosyl)imidazole (R07404, EC 6.3.4.18). Catalysed by 5-(carboxyamino)imidazole ribonucleotide synthase: purK (GTNG_0238).
* 5-Carboxyamino-1-(5-phospho-D-ribosyl)imidazole <=> 1-(5-Phospho-D-ribosyl)-5-amino-4-imidazolecarboxylate (R07405, EC 5.4.99.18). Catalysed by 5-(carboxyamino)imidazole ribonucleotide mutase: purE (GTNG_0237).
* 1-(5-Phospho-D-ribosyl)-5-amino-4-imidazolecarboxylate <=> 1-(5'-Phosphoribosyl)-5-amino-4-(N-succinocarboxamide)-imidazole. ATP + 1-(5-Phospho-D-ribosyl)-5-amino-4-imidazolecarboxylate + L-Aspartate <=> ADP + Orthophosphate + 1-(5'-Phosphoribosyl)-5-amino-4-(N-succinocarboxamide)-imidazole (R04591, EC 6.3.2.6). Catalysed by phosphoribosylaminoimidazole-succinocarboxamide synthase: purC (GTNG_0240).
* 1-(5'-Phosphoribosyl)-5-amino-4-(N-succinocarboxamide)-imidazole <=> 1-(5'-Phosphoribosyl)-5-amino-4-imidazolecarboxamide. 1-(5'-Phosphoribosyl)-5-amino-4-(N-succinocarboxamide)-imidazole <=> Fumarate + 1-(5'-Phosphoribosyl)-5-amino-4-imidazolecarboxamide (R04559, EC 4.3.2.2). Catalysed by adenylosuccinate lyase: purB (GTNG_0239).
* 1-(5'-Phosphoribosyl)-5-amino-4-imidazolecarboxamide <=> 1-(5'-Phosphoribosyl)-5-formamido-4-imidazolecarboxamide. 10-Formyltetrahydrofolate + 1-(5'-Phosphoribosyl)-5-amino-4-imidazolecarboxamide <=> Tetrahydrofolate + 1-(5'-Phosphoribosyl)-5-formamido-4-imidazolecarboxamide (R04560, EC 2.1.2.3). Catalysed by phosphoribosylaminoimidazolecarboxamide formyltransferase / IMP cyclohydrolase: purH.
* (2S,3S)-3-Hydroxy-2-methylbutanoyl-CoA <=> 2-Methylbut-2-enoyl-CoA. (2S,3S)-3-Hydroxy-2-methylbutanoyl-CoA <=> 2-Methylbut-2-enoyl-CoA + H2O (R04204, EC 4.2.1.17). Catalysed by enoyl-CoA hydratase: paaF.
* N6-Acetyl-LL-2,6-diaminoheptanedioate <=> N-Acetyl-L-2-amino-6-oxopimelate. N6-Acetyl-LL-2,6-diaminoheptanedioate + 2-Oxoglutarate <=> N-Acetyl-L-2-amino-6-oxopimelate + L-Glutamate (R04467, EC 2.6.1.-). Catalysed by aminotransferase: GTNG_0897.
* 2-Octaprenyl-6-methoxy-1,4-benzoquinone <=> 2-Octaprenyl-3-methyl-6-methoxy-1,4-benzoquinone. 2-Octaprenyl-6-methoxy-1,4-benzoquinone + S-Adenosyl-L-methionine <=> 2-Octaprenyl-3-methyl-6-methoxy-1,4-benzoquinone + S-Adenosyl-L-homocysteine (R04990). Catalysed by demethylmenaquinone methyltransferase / 2-methoxy-6-polyprenyl-1,4-benzoquinol methylase: GTNG_2145.
* meso-2,3-Butanediol <=> (R)-Acetoin. meso-2,3-Butanediol + NAD+ <=> (R)-Acetoin + NADH + H+ (R10505, EC 1.1.1.-). Catalysed by meso-butanediol dehydrogenase / (S,S)-butanediol dehydrogenase / diacetyl reductase: GTNG_1528.
* UDP-glucose <=> D-Glucose 1-phosphate. UTP + D-Glucose 1-phosphate <=> Diphosphate + UDP-glucose (R00289, EC 2.7.7.9). Catalysed by UTP--glucose-1-phosphate uridylyltransferase: GTNG_3200, gtaB (GTNG_3264).
* UDP-glucose <=> Amylose. UDP-glucose + Amylose <=> UDP + Amylose (R00292, EC 2.4.1.11). Catalysed by glycogen synthase: GTNG_3097.
* D-Fructose <=> D-Fructose 6-phosphate. ATP + D-Fructose <=> ADP + D-Fructose 6-phosphate (R00760, EC 2.7.1.4). Catalysed by fructokinase: GTNG_3123.
* Sucrose <=> D-Fructose. Sucrose + H2O <=> D-Fructose + D-Glucose (R00801, EC 3.2.1.20). Catalysed by alpha-glucosidase: GTNG_0528.
* (S)-3-Methyl-2-oxopentanoic acid + Enzyme N6-(lipoyl)lysine <=> [Dihydrolipoyllysine-residue (2-methylpropanoyl)transferase] S-(2-methylbutanoyl)dihydrolipoyllysine + CO2 (R04225, EC 1.2.4.4). Catalysed by 2-oxoisovalerate dehydrogenase E1 component subunit alpha: GTNG_1912, GTNG_2307; 2-oxoisovalerate dehydrogenase E1 component subunit beta: GTNG_1911, GTNG_2306.
* Enzyme N6-(dihydrolipoyl)lysine + NAD+ <=> Enzyme N6-(lipoyl)lysine + NADH + H+ (R07618, EC 1.8.1.4). Catalysed by dihydrolipoyl dehydrogenase: GTNG_0925, GTNG_2308.
* Sinigrin-6-phosphate + H2O <=> Allyl isothiocyanate + Sulfate + D-Glucose 6-phosphate (R13792, EC 3.2.1.86). Catalysed by 6-phospho-beta-glucosidase: GTNG_1747, GTNG_2266, GTNG_3135.

[Other genes on the map]
* plsX (GTNG_1041): Fatty acid/phospholipid synthesis protein PlsX [K03621; EC 2.3.1.274]

Name of this pathway: Biosynthesis of secondary metabolites - Geobacillus thermodenitrificans
KEGG pathway gtn01110

[Modules complete in this genome]
* Lysine biosynthesis, DAP aminotransferase pathway, aspartate => lysine (M00527)
* Valine/isoleucine biosynthesis, pyruvate => valine / 2-oxobutanoate => isoleucine (M00019)
* Cysteine biosynthesis, serine => cysteine (M00021)
* Shikimate pathway, phosphoenolpyruvate + erythrose-4P => chorismate (M00022)
* Riboflavin biosynthesis, plants and bacteria, GTP => riboflavin/FMN/FAD (M00125)
* Histidine biosynthesis, PRPP => histidine (M00026)
* Glyoxylate cycle (M00012)
* Menaquinone biosynthesis, chorismate (+ polyprenyl-PP) => menaquinol (M00116)
* Pantothenate biosynthesis, valine/L-aspartate => pantothenate (M00119)
* Threonine biosynthesis, aspartate => homoserine => threonine (M00018)
* Leucine biosynthesis, 2-oxoisovalerate => 2-oxoisocaproate (M00432)
* Siroheme biosynthesis, glutamyl-tRNA => siroheme (M00846)

[Related pathways]
* Glycolysis / Gluconeogenesis; Citrate cycle (TCA cycle); Pentose phosphate pathway; Ascorbate and aldarate metabolism; Ubiquinone and other terpenoid-quinone biosynthesis; Arginine biosynthesis; Purine metabolism; Alanine, aspartate and glutamate metabolism; Glycine, serine and threonine metabolism; Monobactam biosynthesis; Cysteine and methionine metabolism; Valine, leucine and isoleucine degradation; Valine, leucine and isoleucine biosynthesis; Lysine biosynthesis; Carbapenem biosynthesis; Histidine metabolism; Tryptophan metabolism; Phenylalanine, tyrosine and tryptophan biosynthesis; Novobiocin biosynthesis; Cyanoamino acid metabolism; Starch and sucrose metabolism; Streptomycin biosynthesis; Glycerophospholipid metabolism; alpha-Linolenic acid metabolism; Glyoxylate and dicarboxylate metabolism; Butanoate metabolism; Riboflavin metabolism; Pantothenate and CoA biosynthesis; Porphyrin metabolism; Terpenoid backbone biosynthesis; Biosynthesis of various plant secondary metabolites
